fattyacidbiosynthesisinitiationI in an organism or community that the file does not name
Subsystem of PlantCoreMetabolism v1.3.0 (Toepfer-Lab/Anatomical_Constraints_C4), a genome-scale metabolic model of an organism or community that the file does not name. It holds 3 reactions.

- H2CO3 + 0.9 ATP + ACETYL-COA + 0.1 aATP -> 0.9 H+ + 0.2 aADP + MALONYL-COA + 0.8 ADP + Pi in the plastid. ACETYL-COA-CARBOXYLTRANSFER-RXN:Acetyl-CoA carboxylase (EC 6.4.1.2), no gene assigned.
- MALONYL-COA + ACP -> CO-A + MALONYL_ACP in the plastid. MALONYL-COA-ACP-TRANSACYL-RXN:[Acyl-carrier protein] S-malonyltransferase (EC 2.3.1.39), no gene assigned.
- MALONYL_ACP + H+ + ACETYL-COA -> Acetoacetyl_ACPs + CARBON-DIOXIDE + CO-A in the plastid. 2.3.1.180-RXN:Beta-ketoacyl-acyl-carrier-protein synthase III, no gene assigned.